Geobacillus_kaustophilus_HTA426_SEED_model (yw595/SEED): NAD and NADP cofactor biosynthesis global
Organism: Geobacillus kaustophilus HTA426
9 reactions and 9 genes.

1. ADPribose ribophosphohydrolase (rxn00775), EC 3.6.1.13
   H2O + ADPribose => AMP + ribose-5-phosphate  (cytosol)
   Genes: peg.1180

2. Nicotinamide amidohydrolase (rxn00938), EC 3.5.1.19, 3.5.1.4
   H2O + Nicotinamide => NH3 + Niacin  (cytosol)
   Genes: peg.669

3. Nicotinate D-ribonucleotide:pyrophosphate phosphoribosyltransferase (rxn01265), EC 2.4.2.11
   PPi + Nicotinate ribonucleotide <=> H+ + PRPP + Niacin  (cytosol)
   Genes: peg.668

4. Nicotinate-nucleotide:pyrophosphate phosphoribosyltransferase (rxn02402), EC 2.4.2.19
   2 H+ + PRPP + Quinolinate => CO2 + PPi + Nicotinate ribonucleotide  (cytosol)
   Genes: peg.2734

5. ATP:nicotinamide-nucleotide adenylyltransferase (rxn02155), EC 2.7.7.18
   ATP + Nicotinate ribonucleotide <=> PPi + Deamido-NAD  (cytosol)
   Genes: peg.2614

6. Deamino-NAD+:ammonia ligase (AMP-forming) (rxn00138), EC 6.3.1.5, 6.3.5.1
   ATP + NH3 + Deamido-NAD => NAD + PPi + AMP  (cytosol)
   Genes: peg.2693

7. L-aspartate oxidase (rxn00338), EC 1.4.3.16
   O2 + L-Aspartate => H2O2 + H+ + Iminoaspartate  (cytosol)
   Genes: peg.2735

8. quinolinate synthase (rxn02988), EC 2.5.1.72
   Glycerone-phosphate + Iminoaspartate => 2 H2O + Phosphate + H+ + Quinolinate  (cytosol)
   Genes: peg.2733

9. ATP:NAD+ 2'-phosphotransferase (rxn00077), EC 2.7.1.23
   ATP + NAD <=> NADP + ADP  (cytosol)
   Genes: peg.1520